filtered-Reactions.tbl (DriesClose/Validation-PaRMMoSaHN): toxoflavin biosynthesis
Organism: an organism or community that the file does not name
4 reactions and 2 genes.

1. GTP 7,8-8,9-dihydrolase (diphosphate-forming), EC 3.5.4.25
   3 H2O + GTP → PPi + 3 H+ + Formate + 2,5-Diamino-6-(5'-phosphoribosylamino)-4-pyrimidineone  (cytosol)
   Genes: KDHFCO_07945

2. 2,5-Diamino-6-hydroxy-4-(5-phosphoribosylamino)-pyrimidine 2-aminohydrolase, EC 3.5.4.26
   H2O + H+ + 2,5-Diamino-6-(5'-phosphoribosylamino)-4-pyrimidineone → NH3 + 5-Amino-6--5-phosphoribosylaminouracil  (cytosol)
   Genes: KDHFCO_07955

3. 5-amino-6-(5-phosphoribitylamino)uracil:NADP+ 1'-oxidoreductase, EC 1.1.1.193
   NADP + 5-Amino-6--5-phosphoribitylaminouracil ⇌ H+ + NADPH + 5-Amino-6--5-phosphoribosylaminouracil  (cytosol)
   Genes: KDHFCO_07955

4. 2,5-diamino-6-ribitylamino-4(3H)-pyrimidinone 5'-phosphate deaminase, EC 3.5.4.26
   H2O + H+ + 2,5-diamino-6-ribitylamino-4(3H)-pyrimidinone 5'-phosphate → NH3 + 5-Amino-6--5-phosphoribitylaminouracil  (cytosol)
   Genes: KDHFCO_07955

Genes: KDHFCO_07945, KDHFCO_07955